One subsystem of Lactobacillus taiwanensis strain 107d (Tjmoutinho/Lactobacillus), a genome-scale metabolic model of Lactobacillus taiwanensis: 37 reactions and 33 genes.
The model file names no subsystems; reactions are grouped by the subsystem or pathway that their identifiers have in BiGG, VMH, KEGG or MetaCyc, so a group may be only a fragment of its pathway.

1. ATP:CMP phosphotransferase, EC 2.7.4.14, 2.7.4.25
   ATP + CMP + H+ <=> ADP + CDP  (cytosol)
   Genes: 508451_._23_._peg_._573

2. 2'-Deoxycytidine diphosphate:oxidized-thioredoxin 2'-oxidoreductase, EC 1.17.4.1
   CDP + trdrd => H2O + dCDP + trdox  (cytosol)
   Genes: 508451_._23_._peg_._76

3. ATP:dCMP phosphotransferase, EC 2.7.4.14, 2.7.4.25
   ATP + H+ + dCMP <=> ADP + dCDP  (cytosol)
   Genes: 508451_._23_._peg_._573

4. NADPH:oxidized-thioredoxin oxidoreductase, EC 1.6.4.5, 1.8.1.9
   NADPH + H+ + trdox <=> NADP + trdrd  (cytosol)
   Genes: 508451_._23_._peg_._1311 or 508451_._23_._peg_._619

5. 2'-Deoxyuridine 5'-triphosphate:oxydized-thioredoxin 2'-oxidoreductase, EC 1.17.4.2
   CTP + trdrd => H2O + dCTP + trdox  (cytosol)
   Genes: 508451_._23_._peg_._763

6. dCTP aminohydrolase (dUMP-forming), EC 3.5.4.30
   2 H2O + dCTP <=> PPi + NH3 + H+ + dUMP  (cytosol)
   Genes: 508451_._23_._peg_._1848

7. ATP:deoxyuridine 5'-phosphotransferase, EC 2.7.1.21
   ATP + Deoxyuridine <=> ADP + H+ + dUMP  (cytosol)
   Genes: 508451_._23_._peg_._1446

8. ATP:dUMP phosphotransferase, EC 2.7.4.4, 2.7.4.9
   ATP + H+ + dUMP <=> ADP + dUDP  (cytosol)
   Genes: 508451_._23_._peg_._1713

9. 5,10-Methylenetetrahydrofolate:dUMP C-methyltransferase, EC 2.1.1.45
   5-10-Methylenetetrahydrofolate + dUMP => dTMP + Dihydrofolate  (cytosol)
   Genes: 508451_._23_._peg_._1787

10. ATP:thymidine 5'-phosphotransferase, EC 2.7.1.21
   ATP + Thymidine <=> ADP + H+ + dTMP  (cytosol)
   Genes: 508451_._23_._peg_._1446

11. ATP:dTMP phosphotransferase, EC 2.7.4.12, 2.7.4.13, 2.7.4.9
   ATP + H+ + dTMP <=> ADP + dTDP  (cytosol)
   Genes: 508451_._23_._peg_._1192

12. 2'-Deoxyuridine 5'-triphosphate:oxydized-thioredoxin 2'-oxidoreductase, EC 1.17.4.2
   UTP + trdrd => H2O + dUTP + trdox  (cytosol)
   Genes: 508451_._23_._peg_._763

13. dUTP nucleotidohydrolase, EC 3.6.1.19, 3.6.1.23
   H2O + dUTP => PPi + 2 H+ + dUMP  (cytosol)
   Genes: 508451_._23_._peg_._1553

14. 2'-Deoxyuridine 5'-diphosphate:oxidized-thioredoxin 2'-oxidoreductase, EC 1.17.4.1
   UDP + trdrd => H2O + dUDP + trdox  (cytosol)
   Genes: 508451_._23_._peg_._76

15. dCMP aminohydrolase, EC 3.5.4.12
   H2O + H+ + dCMP => NH3 + dUMP  (cytosol)
   Genes: 508451_._23_._peg_._1931

16. Orotidine-5'-phosphate:diphosphate phospho-alpha-D-ribosyl-transferase, EC 2.4.2.10
   PRPP + Orotate => PPi + H+ + Orotidylic acid  (cytosol)
   Genes: 508451_._23_._peg_._405

17. orotidine-5'-phosphate carboxy-lyase (UMP-forming), EC 4.1.1.23
   H+ + Orotidylic acid => CO2 + UMP  (cytosol)
   Genes: 508451_._23_._peg_._404

18. GTP:uridine 5'-phosphotransferase, EC 2.7.1.48
   GTP + Uridine <=> GDP + H+ + UMP  (cytosol)
   Genes: 508451_._23_._peg_._683

19. ATP:UMP phosphotransferase, EC 2.7.4.14, 2.7.4.22, 2.7.4.4
   ATP + H+ + UMP <=> ADP + UDP  (cytosol)
   Genes: 508451_._23_._peg_._190 or 508451_._23_._peg_._1713

20. ATP:uridine 5'-phosphotransferase, EC 2.7.1.48
   ATP + Uridine <=> ADP + H+ + UMP  (cytosol)
   Genes: 508451_._23_._peg_._683

21. ITP:uridine 5'-phosphotransferase, EC 2.7.1.48
   ITP + Uridine <=> H+ + IDP + UMP  (cytosol)
   Genes: 508451_._23_._peg_._683

22. ITP:cytidine 5'-phosphotransferase, EC 2.7.1.48
   ITP + Cytidine <=> CMP + H+ + IDP  (cytosol)
   Genes: 508451_._23_._peg_._573

23. (S)-Dihydroorotate amidohydrolase, EC 3.5.2.3
   H2O + S-Dihydroorotate <=> H+ + N-Carbamoyl-L-aspartate  (cytosol)
   Genes: 508451_._23_._peg_._400

24. GTP:cytidine 5'-phosphotransferase, EC 2.7.1.-, 2.7.1.48
   GTP + Cytidine <=> GDP + CMP + H+  (cytosol)
   Genes: 508451_._23_._peg_._683

25. 2',3'-Cyclic CMP 3'-nucleotidohydrolase, EC 3.1.4.16
   H2O + 2',3'-Cyclic CMP => H+ + 3'-CMP  (cytosol)
   Genes: 508451_._23_._peg_._560

26. 2',3'-Cyclic UMP 3'-nucleotidohydrolase, EC 3.1.4.16
   H2O + 2',3'-Cyclic UMP => H+ + 3'-UMP  (cytosol)
   Genes: 508451_._23_._peg_._560

27. UTP:L-glutamine amido-ligase (ADP-forming), EC 6.3.4.2
   H2O + ATP + L-Glutamine + UTP => ADP + Phosphate + L-Glutamate + CTP + 2 H+  (cytosol)
   Genes: 508451_._23_._peg_._1955

28. UTP:ammonia ligase(ADP-forming), EC 6.3.4.2
   ATP + NH3 + UTP <=> ADP + Phosphate + CTP + 2 H+  (cytosol)
   Genes: 508451_._23_._peg_._1955

29. hydrogen-carbonate:L-glutamine amido-ligase (ADP-forming, carbamate-phosphorylating), EC 6.3.5.5
   H2O + 2 ATP + L-Glutamine + H2CO3 => 2 ADP + Phosphate + L-Glutamate + 2 H+ + Carbamoylphosphate  (cytosol)
   Genes: (508451_._23_._peg_._398 or 508451_._23_._peg_._646) and (508451_._23_._peg_._399 or 508451_._23_._peg_._645)

30. Carbamoyl-phosphate:L-aspartate carbamoyltransferase, EC 2.1.3.2
   L-Aspartate + Carbamoylphosphate => Phosphate + H+ + N-Carbamoyl-L-aspartate  (cytosol)
   Genes: 508451_._23_._peg_._401

31. ATP:cytidine 5'-phosphotransferase, EC 2.7.1.-, 2.7.1.213, 2.7.1.48
   ATP + Cytidine <=> ADP + CMP + H+  (cytosol)
   Genes: 508451_._23_._peg_._683

32. UTP:cytidine 5'-phosphotransferase, EC 2.7.1.48
   UTP + Cytidine <=> UDP + CMP + H+  (cytosol)
   Genes: 508451_._23_._peg_._683

33. Deoxycytidine aminohydrolase, EC 3.5.4.14, 3.5.4.5
   H2O + H+ + Deoxycytidine => NH3 + Deoxyuridine  (cytosol)
   Genes: 508451_._23_._peg_._1848 or 508451_._23_._peg_._1706

34. Cytidine aminohydrolase, EC 3.5.4.5
   H2O + H+ + Cytidine => NH3 + Uridine  (cytosol)
   Genes: 508451_._23_._peg_._1848 or 508451_._23_._peg_._1706

35. Uridine:phosphate alpha-D-ribosyltransferase, EC 2.4.2.2, 2.4.2.3
   Phosphate + Uridine <=> Uracil + Ribose 1-phosphate  (cytosol)
   Genes: 508451_._23_._peg_._1858 or 508451_._23_._peg_._1859

36. uracil hydro-lyase (adding D-ribose 5-phosphate;pseudouridine-5'-phosphate-forming), EC 3.2.-.-, 4.2.1.70
   Uracil + ribose-5-phosphate => H2O + Pseudouridine 5'-phosphate  (cytosol)
   Genes: 508451_._23_._peg_._1474 and 508451_._23_._peg_._570 and 508451_._23_._peg_._644

37. UMP:diphosphate phospho-alpha-D-ribosyltransferase, EC 2.4.2.9
   Uracil + PRPP => PPi + H+ + UMP  (cytosol)
   Genes: (508451_._23_._peg_._397 or 508451_._23_._peg_._402) and 508451_._23_._peg_._1450

Subsystem: Pyrimidine metabolism